One subsystem of filtered-Reactions.tbl (DriesClose/Validation-PaRMMoSaHN), a genome-scale metabolic model of an organism or community that the file does not name: 3 reactions and 1 gene.

- 4 H+ + UroporphyrinogenIII -> 4 CO2 + CoproporphyrinogenIII in the cytosol. Uroporphyrinogen-III carboxy-lyase (EC 4.1.1.37), no gene assigned.
- 4 H+ + UroporphyrinogenI -> 4 CO2 + CoproporphyrinogenI in the cytosol. Uroporphyrinogen I carboxy-lyase (EC 4.1.1.37), no gene assigned.
- Fe2+ + Coproporphyrin III -> 2 H+ + Fe-coproporphyrin III in the cytosol. coproporphyrin ferrochelatase (EC 4.99.1.9), encoded by EABAIN_08090.

Subsystem: heme b biosynthesis IV (Gram-positive bacteria)